# Pinene, camphor and geraniol degradation - Sphingobium sp. AntQ-1
KEGG pathway spag00907
Organism: Sphingobium sp. AntQ-1 (Prokaryotes > Bacteria > Alphaproteobacteria > Sphingobium)
Genes are placed on KEGG's reference pathway by orthology. The organism may not use every step.
Only part of this genome's gene assignments is listed here.
Class: Metabolism > Metabolism of terpenoids and polyketides

[Reactions]
* 3-Hydroxy-3-(4-methylpent-3-en-1-yl)glutaryl-CoA => 7-Methyl-3-oxo-6-octenoyl-CoA. 3-Hydroxy-3-(4-methylpent-3-en-1-yl)glutaryl-CoA <=> 7-Methyl-3-oxo-6-octenoyl-CoA + Acetate (R08090, EC 4.1.3.4). Catalysed by hydroxymethylglutaryl-CoA lyase: yngG (sphantq_04746).
* 7-Methyl-3-oxo-6-octenoyl-CoA => 5-Methylhex-4-enoyl-CoA. 7-Methyl-3-oxo-6-octenoyl-CoA + CoA <=> 5-Methylhex-4-enoyl-CoA + Acetyl-CoA (R08091, EC 2.3.1.16). Catalysed by acetyl-CoA acyltransferase: fadA_3 (sphantq_03260).
* (2E)-5-Methylhexa-2,4-dienoyl-CoA => 3-Hydroxy-5-methylhex-4-enoyl-CoA. (2E)-5-Methylhexa-2,4-dienoyl-CoA + H2O <=> 3-Hydroxy-5-methylhex-4-enoyl-CoA (R08093, EC 4.2.1.17). Catalysed by enoyl-CoA hydratase: echA8_2 (sphantq_03031); 3-hydroxyacyl-CoA dehydrogenase / enoyl-CoA hydratase / 3-hydroxybutyryl-CoA epimerase: fadJ_1 (sphantq_03024), fadJ_2 (sphantq_03838).
* 3-Hydroxy-5-methylhex-4-enoyl-CoA => 5-Methyl-3-oxo-4-hexenoyl-CoA. 3-Hydroxy-5-methylhex-4-enoyl-CoA + NAD+ <=> 5-Methyl-3-oxo-4-hexenoyl-CoA + NADH + H+ (R08094, EC 1.1.1.35). Catalysed by 3-hydroxyacyl-CoA dehydrogenase / enoyl-CoA hydratase / 3-hydroxybutyryl-CoA epimerase: fadJ_1, fadJ_2.
* 5-Methyl-3-oxo-4-hexenoyl-CoA => 3-Methylcrotonyl-CoA. 5-Methyl-3-oxo-4-hexenoyl-CoA + CoA <=> 3-Methylcrotonyl-CoA + Acetyl-CoA (R08095, EC 2.3.1.16). Catalysed by acetyl-CoA acyltransferase: fadA_3.
* (+)-exo-5-Hydroxycamphor => (+)-Bornane-2,5-dione. (+)-exo-5-Hydroxycamphor + NAD+ <=> (+)-Bornane-2,5-dione + NADH + H+ (R10021, EC 1.1.1.327). Catalysed by 5-exo-hydroxycamphor dehydrogenase: camD (sphantq_01534).
* [(1R)-2,2,3-Trimethyl-5-oxocyclopent-3-enyl]acetyl-CoA => [(2R)-3,3,4-Trimethyl-6-oxo-3,6-dihydro-1H-pyran-2-yl]acetyl-CoA. [(1R)-2,2,3-Trimethyl-5-oxocyclopent-3-enyl]acetyl-CoA + Oxygen + NADPH + H+ <=> [(2R)-3,3,4-Trimethyl-6-oxo-3,6-dihydro-1H-pyran-2-yl]acetyl-CoA + NADP+ + H2O (R10044, EC 1.14.13.160). Catalysed by (2,2,3-trimethyl-5-oxocyclopent-3-enyl)acetyl-CoA 1,5-monooxygenase: otemo_1 (sphantq_00157), otemo_2 (sphantq_01529).
* cis-2-Methyl-5-isopropylhexa-2,5-dienoyl-CoA => 3-Hydroxy-2,6-dimethyl-5-methylene-heptanoyl-CoA. cis-2-Methyl-5-isopropylhexa-2,5-dienoyl-CoA + H2O <=> 3-Hydroxy-2,6-dimethyl-5-methylene-heptanoyl-CoA (R06411, EC 4.2.1.17). Catalysed by enoyl-CoA hydratase: echA8_2; 3-hydroxyacyl-CoA dehydrogenase / enoyl-CoA hydratase / 3-hydroxybutyryl-CoA epimerase: fadJ_1, fadJ_2.
* trans-2-Methyl-5-isopropylhexa-2,5-dienoyl-CoA => 3-Hydroxy-2,6-dimethyl-5-methylene-heptanoyl-CoA. trans-2-Methyl-5-isopropylhexa-2,5-dienoyl-CoA + H2O <=> 3-Hydroxy-2,6-dimethyl-5-methylene-heptanoyl-CoA (R06412, EC 4.2.1.17). Catalysed by enoyl-CoA hydratase: echA8_2; 3-hydroxyacyl-CoA dehydrogenase / enoyl-CoA hydratase / 3-hydroxybutyryl-CoA epimerase: fadJ_1, fadJ_2.
* (-)-3-exo-Hydroxycamphor => (-)-Bornane-2,5-dione. (-)-3-exo-Hydroxycamphor + NAD+ <=> (-)-Bornane-2,5-dione + NADH + H+ (R13093, EC 1.1.1.327). Catalysed by 5-exo-hydroxycamphor dehydrogenase: camD.
